One subsystem of KBase model GCF_000400935.1, a genome-scale metabolic model of Spiroplasma chrysopicola DF-1: 7 reactions.
The model file names no subsystems; reactions are grouped by the subsystem or pathway that their identifiers have in BiGG, VMH, KEGG or MetaCyc, so a group may be only a fragment of its pathway.

1. L-leucine:NAD+ oxidoreductase(deaminating), EC 1.4.1.9
   NADH + NH3 + H+ + 4MOP -> H2O + NAD + L-Leucine  (cytosol)
   KEGG R01088

2. (S)-3-Hydroxy-3-methylglutaryl-CoA hydro-lyase (trans-3-methylglutaconyl-CoA-forming), EC 4.2.1.18
   HMG-CoA -> H2O + 3-Methylglutaconyl-CoA  (cytosol)
   KEGG R02085

3. 3-Methylcrotonoyl-CoA:carbon-dioxide ligase (ADP-forming), EC 6.4.1.4
   ADP + Phosphate + H+ + 3-Methylglutaconyl-CoA -> ATP + H2CO3 + Dimethylacryloyl-CoA  (cytosol)
   KEGG R04138

4. L-Valine:NAD+ oxidoreductase(deaminating), EC 1.4.1.-, 1.4.1.23, 1.4.1.9
   NADH + NH3 + H+ + 3-Methyl-2-oxobutanoate -> H2O + NAD + L-Valine  (cytosol)
   KEGG R01434

5. acetyl-CoA:propanoyl-CoA 2-C-acetyltransferase, EC 2.3.1.16, 2.3.1.9
   Acetyl-CoA + Propionyl-CoA -> CoA + 2-Methylacetoacetyl-CoA  (cytosol)
   KEGG R00927

6. (2S,3S)-3-hydroxy-2-methylbutanoyl-CoA:NAD+ oxidoreductase, EC 1.1.1.178, 1.1.1.35
   NADH + H+ + 2-Methylacetoacetyl-CoA -> NAD + 2-methyl-3-hydroxy-butyryl-CoA  (cytosol)
   KEGG R04203

7. (2S,3S)-3-Hydroxy-2-methylbutanoyl-CoA hydro-liase, EC 4.2.1.17
   2-methyl-3-hydroxy-butyryl-CoA -> H2O + Tiglyl-CoA  (cytosol)
   KEGG R04204

Subsystem: Valine, leucine and isoleucine degradation